1334_or_mb1_mdr_rdr_dp_mb2_lib_bz_fix (JorgeAEP/JorgeEspejel_MasterThesis): Membrane bioenergetics
Organism: an organism or community that the file does not name
3 reactions and 4 genes.
The model file names no subsystems; reactions are grouped by the subsystem or pathway that their identifiers have in BiGG, VMH, KEGG or MetaCyc, so a group may be only a fragment of its pathway.

1. Menaquinol oxidase  71 protons
   2 H+ [cytosol] + Menaquinol 7 [cytosol] + 0.5 O2 [cytosol] → H2O [cytosol] + 2 H+ [extracellular space] + Menaquinone 7 [cytosol]
   Genes: BIPGIN_04527

2. FMN reductase  NADPH dependent
   FMN + H+ + NADPH → NADP+ + Flavin mononucleotide reduced  (cytosol)

3. Nitrate reductase
   2 H+ [cytosol] + Menaquinol 7 [cytosol] + Nitrate [cytosol] → H2O [cytosol] + 2 H+ [extracellular space] + Menaquinone 7 [cytosol] + Nitrite [cytosol]
   Genes: BIPGIN_02528 or (BIPGIN_00240 and BIPGIN_00259)

Genes: BIPGIN_04527, BIPGIN_02528, BIPGIN_00240, BIPGIN_00259